Results_151006_Anaerobic_0.25_iMM904_NADcorrected_1127_FTHFLm_Rintala_Anaerobic (tlawrence3/Tasmanian-Devil): Glutamate metabolism
Organism: Saccharomyces cerevisiae S288C
6 reactions and 7 genes.
The model file names no subsystems; reactions are grouped by the subsystem or pathway that their identifiers have in BiGG, VMH, KEGG or MetaCyc, so a group may be only a fragment of its pathway.

1. UDP N acetylglucosamine diphosphorylase (R_UDPACGLP), EC 2.7.7.23
   N Acetyl D glucosamine 1 phosphate + H + UTP <-> Diphosphate + UDP N acetyl D galactosamine  (cytosol)
   Genes: QRI1 [YDL103C]

2. Chitin synthase (R_CHTNS)
   UDP N acetyl D galactosamine -> Chitin monomer + H + UDP  (cytosol)
   Genes: CHS1 [YNL192W] or CHS2 [YBR038W] or CHS3 [YBR023C]

3. Glutamine synthetase (R_GLNS), EC 6.3.1.2
   ATP + L_Glutamate + Ammonium -> ADP + L_Glutamine + H + Phosphate  (cytosol)
   Genes: GLN1 [YPR035W]

4. Glutaminase (R_GLUN), EC 1.4.1.13, 1.4.7.1, 3.5.1.2
   L_Glutamine + H2O -> L_Glutamate + Ammonium  (cytosol)

5. Glutamate dehydrogenase  NAD (R_GLUDxi), EC 1.4.1.2, 1.4.1.3, 1.4.1.4
   L_Glutamate + H2O + NAD+ -> 2_Oxoglutarate + H + Nicotinamide adenine dinucleotide reduced + Ammonium  (cytosol)
   Genes: GDH2 [YDL215C]

6. Glutamate synthase  NADH2 (R_GLUSx), EC 1.4.1.14
   2_Oxoglutarate + L_Glutamine + H + Nicotinamide adenine dinucleotide reduced -> 2 L_Glutamate + NAD+  (cytosol)
   Genes: GLT1 [YDL171C]